Cardiolipin Biosynthesis CL(i-14:0/18:0/i-19:0/25:0) (PW242053)

Organism: Homo sapiens
Category: Metabolic

Summary
Cardiolipin (CL) is an important component of the inner mitochondrial membrane where it constitutes about 20% of the total lipid composition. It is essential for the optimal function of numerous enzymes that are involved in mitochondrial energy metabolism (Wikipedia). Cardiolipin biosynthesis occurs mainly in the mitochondria, but there also exists an alternative synthesis route for CDP-diacylglycerol that takes place in the endoplasmic reticulum. This second route may supplement this pathway. All membrane-localized enzymes are coloured dark green in the image. First, dihydroxyacetone phosphate (or glycerone phosphate) from glycolysis is used by the cytosolic enzyme glycerol-3-phosphate dehydrogenase [NAD(+)] to synthesize sn-glycerol 3-phosphate. Second, the mitochondrial outer membrane enzyme glycerol-3-phosphate acyltransferase esterifies an acyl-group to the sn-1 position of sn-glycerol 3-phosphate to form 1-acyl-sn-glycerol 3-phosphate (lysophosphatidic acid or LPA). Third, the enzyme 1-acyl-sn-glycerol-3-phosphate acyltransferase converts LPA into phosphatidic acid (PA or 1,2-diacyl-sn-glycerol 3-phosphate) by esterifying an acyl-group to the sn-2 position of the glycerol backbone. PA is then transferred to the inner mitochondrial membrane to continue cardiolipin synthesis. Fourth, magnesium-dependent phosphatidate cytidylyltransferase catalyzes the conversion of PA into CDP-diacylglycerol. Fifth, CDP-diacylglycerol--glycerol-3-phosphate 3-phosphatidyltransferase synthesizes phosphatidylglycerophosphate (PGP). Sixth, phosphatidylglycerophosphatase and protein-tyrosine phosphatase dephosphorylates PGP to form phosphatidylglycerol (PG). Last, cardiolipin synthase catalyzes the synthesis of cardiolipin by transferring a phosphatidyl group from a second CDP-diacylglycerol to PG. It requires a divalent metal cation cofactor.

Reactions among these elements
1. Dihydroxyacetone phosphate + NADH => Glycerol 3-phosphate + NAD; enzyme: Glycerol-3-phosphate dehydrogenase [NAD(+)], cytoplasmic (GPD1)
2. Isotetradecanoyl-CoA + Glycerol 3-phosphate => Coenzyme A + LysoPA(i-14:0/0:0); enzyme: Glycerol-3-phosphate acyltransferase (GPAM)

Proteins
Glycerol-3-phosphate dehydrogenase [NAD(+)], cytoplasmic (GPD1, P21695); 1-Acyl-sn-glycerol-3-phosphate acyltransferase epsilon (AGPAT5, Q9NUQ2); Phosphatidate cytidylyltransferase 2 (CDS2, O95674); CDP-diacylglycerol--glycerol-3-phosphate 3-phosphatidyltransferase, mitochondrial (PGS1, Q32NB8); Phosphatidylglycerophosphatase and protein-tyrosine phosphatase 1 (PTPMT1, Q8WUK0); Cardiolipin synthase (CRLS1, Q9UJA2); Glycerol-3-phosphate acyltransferase

Genes in the diagram
GPAM

Metabolites
Coenzyme A; Cytidine monophosphate; Cytidine triphosphate; Dihydroxyacetone phosphate; Glycerol 3-phosphate; Hydrogen Ion; Isotetradecanoyl-CoA; LysoPA(i-14:0/0:0); NAD; NADH; PG(16:0/16:0); Phosphate; Pyrophosphate; Stearoyl-CoA; Water

References
PMID 16678169, PMID 21173190, PMID 22409430, PMID 18238778